Clostridium difficile 630 (csbl/Jenior_CdifficileGENRE_2021): genome-scale metabolic model of Clostridioides difficile 630
File iCdJ794.sbml in the GitHub repository csbl/Jenior_CdifficileGENRE_2021.

The model has 1129 reactions, 1132 metabolites and 516 genes. Metabolites by compartment: cytosol 1034, extracellular 98.
The model file names no subsystems; reactions are grouped by the subsystem or pathway that their identifiers have in BiGG, VMH, KEGG or MetaCyc, so a group may be only a fragment of its pathway.

Subsystems (reactions, genes):
- Reactions with no subsystem: 277, 140
- Transport: 101, 55
- Exchange and demand reactions: 99, 0
- Purine metabolism: 51, 32
- Pyrimidine metabolism: 40, 35
- Arginine and proline metabolism: 22, 23
- Glycine, serine and threonine metabolism: 22, 26
- Glycolysis / Gluconeogenesis: 20, 18
- Cysteine and methionine metabolism: 19, 16
- Amino sugar and nucleotide sugar metabolism: 17, 13
- Nicotinate and nicotinamide metabolism: 15, 13
- Phenylalanine, tyrosine and tryptophan biosynthesis: 15, 12
- Alanine, aspartate and glutamate metabolism: 15, 23
- Histidine metabolism: 14, 12
- Porphyrin and chlorophyll metabolism: 14, 11
- Folate biosynthesis: 13, 8
- Terpenoid backbone biosynthesis: 13, 10
- One carbon pool by folate: 12, 8
- Pentose phosphate pathway: 12, 12
- Starch and sucrose metabolism: 11, 11
- Fatty acid biosynthesis: 11, 4
- Pantothenate and CoA biosynthesis: 10, 7
- Riboflavin metabolism: 10, 5
- Fructose and mannose metabolism: 10, 11
- Glyoxylate and dicarboxylate metabolism: 9, 6
- Propanoate metabolism: 9, 10
- Thiamine metabolism: 9, 6
- Pyruvate metabolism: 9, 7
- Butanoate metabolism: 9, 11
- Glycerophospholipid metabolism: 8, 8
- Naphthalene degradation: 8, 6
- Peptidoglycan biosynthesis: 7, 6
- Pentose and glucuronate interconversions: 7, 9
- Lysine biosynthesis: 7, 4
- Valine, leucine and isoleucine biosynthesis: 7, 4
- Phenylalanine metabolism: 7, 6
- Galactose metabolism: 7, 6
- Citrate cycle (TCA cycle): 7, 7
- Primary bile acid biosynthesis: 6, 25
- Fatty acid elongation: 6, 1
- Anthocyanin biosynthesis: 6, 1
- Valine, leucine and isoleucine degradation: 6, 3
- Vitamin B6 metabolism: 5, 5
- Methane metabolism: 4, 3
- Atrazine degradation: 4, 4
- Geraniol degradation: 4, 2
- D-Glutamine and D-glutamate metabolism: 4, 4
- beta-Alanine metabolism: 4, 4
- Glycerolipid metabolism: 4, 8
- Benzoate degradation: 3, 2
- Lysine degradation: 3, 4
- Limonene and pinene degradation: 3, 2
- Taurine and hypotaurine metabolism: 3, 5
- Phosphonate and phosphinate metabolism: 3, 2
- Nitrogen metabolism: 3, 3
- Fatty Acid Degradation: 3, 5
- Cyanoamino acid metabolism: 3, 6
- Inositol phosphate metabolism: 3, 4
- Carbon fixation in photosynthetic organisms: 3, 3
- Tyrosine metabolism: 3, 5
- Aminobenzoate degradation: 3, 2
- Polycyclic aromatic hydrocarbon degradation: 3, 2
- Drug metabolism - cytochrome P450: 3, 4
- Glutathione metabolism: 3, 6
- Biosynthesis of siderophore group nonribosomal peptides: 2, 3
- Sphingolipid metabolism: 2, 5
- Ether lipid metabolism: 2, 1
- Chloroalkane and chloroalkene degradation: 2, 4
- Ubiquinone and other terpenoid-quinone biosynthesis: 2, 0
- Tryptophan metabolism: 2, 1
- adenosylcobalamin biosynthesis II (aerobic): 2, 1
- Xylene degradation: 2, 1
- Zeatin biosynthesis: 2, 1
- long-chain fatty acid activation: 2, 1
- Drug metabolism - other enzymes: 2, 2
- thiocyanate degradation II: 1, 1
- S-adenosyl-L-methionine cycle I: 1, 1
- superpathway of purines degradation in plants: 1, 1
- Ethylbenzene degradation: 1, 1
- (aminomethyl)phosphonate degradation: 1, 1
- pyruvate fermentation to opines: 1, 1
- 2-O-alpha-mannosyl-D-glycerate degradation: 1, 2
- Carbon fixation pathways in prokaryotes: 1, 1
- fructan biosynthesis: 1, 1
- citrate lyase activation: 1, 1
- Clavulanic acid biosynthesis: 1, 1
- acetyl-CoA fermentation to butanoate II: 1, 1
- Lipoic acid metabolism: 1, 3
- succinoglycan biosynthesis: 1, 1
- Indole alkaloid biosynthesis: 1, 1
- DDT degradation: 1, 1
- superpathway of chorismate metabolism: 1, 0
- Flavone and flavonol biosynthesis: 1, 1
- rubber biosynthesis: 1, 2
- sophoraflavanone G biosynthesis: 1, 1
- Tropane, piperidine and pyridine alkaloid biosynthesis: 1, 1
- galactitol degradation: 1, 4
- superpathway of phospholipid biosynthesis II (plants): 1, 1
- ATP biosynthesis: 1, 0
- D-Alanine metabolism: 1, 0
- Dioxin degradation: 1, 1
- Caprolactam degradation: 1, 1
- Lipopolysaccharide biosynthesis: 1, 1
- superpathway of methylglyoxal degradation: 1, 1
- aerobic respiration I (cytochrome c): 1, 2
- acetoin degradation: 1, 4
- ophiobolin F biosynthesis: 1, 1
- Synthesis and degradation of ketone bodies: 1, 1
- Metabolism of xenobiotics by cytochrome P450: 1, 4
- Ascorbate and aldarate metabolism: 1, 1
- Glycosphingolipid biosynthesis - ganglio series: 1, 1
- Retinol metabolism: 1, 4
- vicianin bioactivation: 1, 4
- L-lysine biosynthesis V: 1, 1
- Sesquiterpenoid and triterpenoid biosynthesis: 1, 1
- sedoheptulose bisphosphate bypass: 1, 1
- Polyketide sugar unit biosynthesis: 1, 1
- L-cysteine degradation III: 1, 1
- Monoterpenoid biosynthesis: 1, 1
- 2'-deoxymugineic acid phytosiderophore biosynthesis: 1, 1
- NAD de novo biosynthesis IV (anaerobic): 1, 1
- L-alanine degradation II (to D-lactate): 1, 1
- pyrimidine deoxyribonucleosides degradation: 1, 1
- L-tyrosine degradation IV (to 4-methylphenol): 1, 2
- L-isoleucine degradation I: 1, 0
- trehalose biosynthesis I: 1, 0
- L-lysine biosynthesis I: 1, 0
- vancomycin resistance I: 1, 0
- poly(ribitol phosphate) wall teichoic acid biosynthesis I (B. subtilis): 1, 0
- Toluene degradation: 1, 0
- enterobacterial common antigen biosynthesis: 1, 0

Biomass reaction Biomass Reaction: 0.2 Cell Wall polymer + 0.2 Cofactor Pool + 20 H2O + 20 ATP + 0.05 Lipid + 0.4 Protein biosynthesis + 0.05 DNA replication + 0.15 RNA transcription => 20 ADP + 20 Phosphate + Biomass